One subsystem of Path2Models BMID000000140762, a genome-scale metabolic model of Chlorobium phaeobacteroides (strain DSM 266): 2 reactions and 1 gene.
The model assigns no subsystems; reactions are grouped by the KEGG pathway of their KEGG reaction, so a group may be only a fragment of its pathway. Arrows are two-way because the pipeline did not curate directions.

1. MNXR59973_i, EC 2.4.1.175
   UDP + MNXM9291 <=> UDP-N-acetyl-alpha-D-galactosamine + MNXM9256  (intracellular)
   Genes: Cpha266_2341

2. MNXR59972_i, EC 2.4.1.226
   UDP + MNXM9256 <=> UDP-alpha-D-glucuronate(3-) + MNXM9285  (intracellular)
   Genes: Cpha266_2341

Subsystem: Glycosaminoglycan biosynthesis - chondroitin sulfate / dermatan sulfate